Purine and Pyrimidine Biosynthesis in an organism or community that the file does not name
Subsystem of CL_bin_17_pep (JianfengLiu1/Biohydrogen_GEMs_iMeta), a genome-scale metabolic model of an organism or community that the file does not name. It holds 20 reactions and 17 genes.
The model file names no subsystems; reactions are grouped by the subsystem or pathway that their identifiers have in BiGG, VMH, KEGG or MetaCyc, so a group may be only a fragment of its pathway.

- L-Aspartate + Carbamoyl phosphate -> N-Carbamoyl-L-aspartate + H+ + Phosphate in the cytosol. Aspartate carbamoyltransferase (EC 2.1.3.2), encoded by CL_bin_17_GM001223.
- (S)-Dihydroorotate + H2O <-> N-Carbamoyl-L-aspartate + H+ in the cytosol. Dihydroorotase (EC 3.5.2.3), encoded by CL_bin_17_GM001222.
- (S)-Dihydroorotate + Menaquinone 8 -> Menaquinol 8 + Orotate in the cytosol. Dihydroorotic acid (menaquinone-8), encoded by CL_bin_17_GM000414.
- Orotidine 5'-phosphate + Diphosphate <-> Orotate + 5-Phospho-alpha-D-ribose 1-diphosphate in the cytosol. Orotate phosphoribosyltransferase (EC 2.4.2.10), encoded by CL_bin_17_GM001219.
- L-Glutamine + H2O + 5-Phospho-alpha-D-ribose 1-diphosphate -> L-Glutamate + Diphosphate + 5-Phospho-beta-D-ribosylamine in the cytosol. Glutamine phosphoribosyldiphosphate amidotransferase (EC 2.4.2.14), encoded by CL_bin_17_GM000765.
- ATP + Glycine + 5-Phospho-beta-D-ribosylamine <-> ADP + N1-(5-Phospho-D-ribosyl)glycinamide + H+ + Phosphate in the cytosol. Phosphoribosylglycinamide synthase (EC 6.3.4.13), encoded by CL_bin_17_GM000760.
- 10-Formyltetrahydrofolate + N1-(5-Phospho-D-ribosyl)glycinamide <-> N2-Formyl-N1-(5-phospho-D-ribosyl)glycinamide + H+ + 5,6,7,8-Tetrahydrofolate in the cytosol. Phosphoribosylglycinamide formyltransferase (EC 2.1.2.2), encoded by CL_bin_17_GM000760 or CL_bin_17_GM000763.
- ATP + N2-Formyl-N1-(5-phospho-D-ribosyl)glycinamide + L-Glutamine + H2O -> ADP + 2-(Formamido)-N1-(5-phospho-D-ribosyl)acetamidine + L-Glutamate + 2 H+ + Phosphate in the cytosol. Phosphoribosylformylglycinamidine synthase (EC 6.3.5.3), encoded by CL_bin_17_GM000313.
- ATP + 2-(Formamido)-N1-(5-phospho-D-ribosyl)acetamidine -> ADP + 5-amino-1-(5-phospho-D-ribosyl)imidazole + H+ + Phosphate in the cytosol. Phosphoribosylaminoimidazole synthase (EC 6.3.3.1), encoded by CL_bin_17_GM000760 or CL_bin_17_GM000764.
- 10-Formyltetrahydrofolate + 5-Amino-1-(5-Phospho-D-ribosyl)imidazole-4-carboxamide <-> 5-Formamido-1-(5-phospho-D-ribosyl)imidazole-4-carboxamide + 5,6,7,8-Tetrahydrofolate in the cytosol. Phosphoribosylaminoimidazolecarboxamide formyltransferase (EC 2.1.2.3), encoded by CL_bin_17_GM000761.
- H2O + IMP <-> 5-Formamido-1-(5-phospho-D-ribosyl)imidazole-4-carboxamide in the cytosol. IMP cyclohydrolase (EC 2.1.2.3, 3.5.4.10), encoded by CL_bin_17_GM000761.
- ATP + Formate + N1-(5-Phospho-D-ribosyl)glycinamide -> ADP + N2-Formyl-N1-(5-phospho-D-ribosyl)glycinamide + H+ + Phosphate in the cytosol. GAR transformylase-T (EC 2.1.2.-), encoded by CL_bin_17_GM000763.
- (S)-Dihydroorotate + O2 -> Hydrogen peroxide + Orotate in the cytosol. Dihydoorotic acid dehydrogenase  irreversible (EC 1.3.99.11), encoded by CL_bin_17_GM000415 or (CL_bin_17_GM000414 and CL_bin_17_GM000415).
- H2O + IMP + NAD+ -> H+ + NADH + Xanthosine 5'-phosphate in the cytosol. IMP dehydrogenase (EC 1.1.1.205), encoded by CL_bin_17_GM000027.
- ATP + Ammonium + Xanthosine 5'-phosphate -> AMP + GMP + 2 H+ + Diphosphate in the cytosol. GMP synthase (EC 6.3.5.2), encoded by CL_bin_17_GM000030.
- ATP + L-Glutamine + H2O + Xanthosine 5'-phosphate -> AMP + L-Glutamate + GMP + 2 H+ + Diphosphate in the cytosol. GMP synthase (EC 6.3.5.2), encoded by CL_bin_17_GM000030.
- H+ + Orotidine 5'-phosphate -> CO2 + UMP in the cytosol. Orotidine-5'-phosphate decarboxylase (EC 4.1.1.23), encoded by CL_bin_17_GM001220.
- 5-amino-1-(5-phospho-D-ribosyl)imidazole-4-carboxylate + L-Aspartate + ATP -> (S)-2-[5-Amino-1-(5-phospho-D-ribosyl)imidazole-4-carboxamido]succinate + ADP + H+ + Phosphate in the cytosol. Phosphoribosylaminoimidazolesuccinocarboxamide synthase (EC 6.3.2.6), encoded by CL_bin_17_GM000711.
- (S)-2-[5-Amino-1-(5-phospho-D-ribosyl)imidazole-4-carboxamido]succinate <-> 5-Amino-1-(5-Phospho-D-ribosyl)imidazole-4-carboxamide + Fumarate in the cytosol. Adenylosuccinate lyase (EC 4.3.2.2), no gene assigned.
- Alpha-D-Ribose 5-phosphate + Uracil <-> H2O + Pseudouridine 5 phosphate in the cytosol. YUMP synthetase, encoded by CL_bin_17_GM000570 or CL_bin_17_GM000807.